One subsystem of Gut microbiome atlas model msp_0214, a genome-scale metabolic model of Alistipes sp. CAG:268 (metagenomic species pangenome msp_0214): 8 reactions.
The model file names no subsystems; reactions are grouped by the subsystem or pathway that their identifiers have in BiGG, VMH, KEGG or MetaCyc, so a group may be only a fragment of its pathway.

1. Taurocholate amidohydrolase, EC 3.5.1.24
   H2O + Taurocholate ⇌ Taurine + Cholate  (cytosol)

2. chenodeoxycholoyltaurine amidohydrolase, EC 3.5.1.24, 3.5.1.74
   H2O + Taurochenodeoxycholate ⇌ Taurine + Chenodiol  (cytosol)

3. Glycochenodeoxycholate amidohydrolase, EC 3.5.1.24
   H2O + Glycochenodeoxycholate ⇌ Glycine + Chenodiol  (cytosol)

4. Glycocholate amidohydrolase, EC 3.5.1.24
   H2O + Glycocholate ⇌ Glycine + Cholate  (cytosol)

5. 3alpha,7alpha-Dihydroxy-5beta-cholestane:NAD+ oxidoreductase, EC 1.1.1.50, 1.1.1.53
   NADH + H+ + 7alpha-Hydroxy-5beta-cholestan-3-one → NAD + 5beta-Cholestane-3alpha,7alpha-diol  (cytosol)

6. 3alpha,7alpha-Dihydroxy-5beta-cholestane:NADP+ oxidoreductase, EC 1.1.1.50, 1.1.1.53
   NADPH + H+ + 7alpha-Hydroxy-5beta-cholestan-3-one → NADP + 5beta-Cholestane-3alpha,7alpha-diol  (cytosol)

7. 3alpha,7alpha,12alpha-Trihydroxy-5beta-cholestane:NAD+, EC 1.1.1.50, 1.1.1.53
   NADH + H+ + 7alpha,12alpha-Dihydroxy-5beta-cholestan-3-one → NAD + 3alpha,7alpha,12alpha-Trihydroxycoprostane  (cytosol)

8. 3alpha,7alpha,12alpha-Trihydroxy-5beta-cholestane:NADP+, EC 1.1.1.50, 1.1.1.53
   NADPH + H+ + 7alpha,12alpha-Dihydroxy-5beta-cholestan-3-one → NADP + 3alpha,7alpha,12alpha-Trihydroxycoprostane  (cytosol)

Subsystem: Primary bile acid biosynthesis